Stanieria-Cyanosphaera (paromita98/RECONSTRUCTION-OF-GENOME-SCALE-METABOLIC-MODEL): 6-gingerol analog biosynthesis (engineered)
Organism: Stanieria cyanosphaera
44 reactions and 2 genes.

- ATP + CoA + Butyrate -> PPi + H+ + AMP + Butyryl-CoA in the cytosol. Butanoate:CoA ligase (AMP-forming) (EC 6.2.1.3), no gene assigned. KEGG R01176; MetaNetX MNXR106852.
- ATP + CoA + Palmitate -> PPi + H+ + AMP + Palmitoyl-CoA in the cytosol. Palmitate:CoA ligase (AMP-forming) (EC 6.2.1.3), no gene assigned. KEGG R01280; MetaNetX MNXR99153.
- O2 + Palmitoyl-CoA -> H2O2 + (2E)-Hexadecenoyl-CoA in the cytosol. acyl-CoA oxidase (hexadecanoyl-CoA), peroxisomal (EC 1.3.3.6), no gene assigned.
- ATP + CoA + 4-Coumarate -> PPi + H+ + AMP + 4-Coumaroyl-CoA in the cytosol. 4-Coumarate:CoA ligase (AMP-forming) (EC 6.2.1.12), encoded by NC_019748_1_2945471_2947585. KEGG R01616; MetaNetX MNXR94998.
- ATP + CoA + Caffeate -> PPi + H+ + AMP + Caffeoyl-CoA in the cytosol. Caffeate:CoA ligase (AMP-forming) (EC 6.2.1.12), encoded by NC_019748_1_2945471_2947585. KEGG R01943; MetaNetX MNXR96446.
- ATP + CoA + Ferulate -> PPi + H+ + AMP + Feruloyl-CoA in the cytosol. Ferulate:CoA ligase (AMP-forming) (EC 6.2.1.34), encoded by NC_019748_1_245794_247245 or NC_019748_1_2945471_2947585. KEGG R02194; MetaNetX MNXR99582.
- ATP + CoA + Sinapate -> PPi + H+ + AMP + Sinapoyl-CoA in the cytosol. Sinapate:CoA ligase (AMP-forming) (EC 6.2.1.12), encoded by NC_019748_1_2945471_2947585. KEGG R02221; MetaNetX MNXR107386.
- ATP + CoA + (E)-Cinnamate -> PPi + H+ + AMP + Cinnamoyl-CoA in the cytosol. trans-Cinnamate:CoA ligase (AMP-forming) (EC 6.2.1.12), encoded by NC_019748_1_2945471_2947585. KEGG R02255; MetaNetX MNXR107411.
- ATP + CoA + 5-Hydroxyferulate -> PPi + AMP + 5-Hydroxyferuloyl-CoA in the cytosol. 4-coumarate:CoA ligase (AMP-forming) (EC 6.2.1.12), encoded by NC_019748_1_2945471_2947585. KEGG R06583; MetaNetX MNXR110369.
- ATP + CoA + fa1 -> PPi + AMP + fa1coa in the cytosol. FACOAL140(ISO) (EC 6.2.1.3), no gene assigned.
- ATP + CoA + fa4 -> PPi + AMP + fa4coa in the cytosol. FACOAL150(anteiso) (EC 6.2.1.3), no gene assigned.
- ATP + CoA + fa3 -> PPi + AMP + fa3coa in the cytosol. FACOAL150(ISO) (EC 6.2.1.3), no gene assigned.
- ATP + CoA + fa6 -> PPi + AMP + fa6coa in the cytosol. FACOAL160(ISO) (EC 6.2.1.3), no gene assigned.
- ATP + CoA + fa12 -> PPi + AMP + fa12coa in the cytosol. FACOAL170(anteiso) (EC 6.2.1.3), no gene assigned.
- ATP + CoA + fa11 -> PPi + AMP + fa11coa in the cytosol. FACOAL170(ISO) (EC 6.2.1.3), no gene assigned.
- ATP + CoA + Myristic acid -> PPi + H+ + AMP + Myristoyl-CoA in the cytosol. acyl-coenzyme A ligase (EC 6.2.1.3), no gene assigned.
- O2 + Myristoyl-CoA -> H2O2 + (2E)-Tetradecenoyl-CoA in the cytosol. acyl-CoA oxidase (EC 1.3.3.6), no gene assigned.
- ATP [cytosol] + CoA [cytosol] + H+ [extracellular space] + Decanoate [extracellular space] -> PPi [cytosol] + 2 H+ [cytosol] + AMP [cytosol] + Decanoyl-CoA [cytosol]. fatty-acid-CoA ligase (decanoate transport via vectoral Co-A coupling) (EC 6.2.1.3), no gene assigned.
- O2 + Decanoyl-CoA -> H2O2 + (2E)-Decenoyl-CoA in the cytosol. acyl-CoA oxidase (decanoyl-CoA), peroxisomal (EC 1.3.3.6), no gene assigned.
- ATP [cytosol] + CoA [cytosol] + H+ [extracellular space] + ddca [extracellular space] -> PPi [cytosol] + 2 H+ [cytosol] + AMP [cytosol] + Lauroyl-CoA [cytosol]. fatty-acid-CoA ligase (dodecanoate transport via vectoral Co-A coupling) (EC 6.2.1.3), no gene assigned.
- O2 + Lauroyl-CoA -> H2O2 + (2E)-Dodecenoyl-CoA in the cytosol. acyl-CoA oxidase (dodecanoyl-CoA), peroxisomal (EC 1.3.3.6), no gene assigned.
- ATP [cytosol] + CoA [cytosol] + H+ [extracellular space] + Myristic acid [extracellular space] -> PPi [cytosol] + 2 H+ [cytosol] + AMP [cytosol] + Myristoyl-CoA [cytosol]. fatty-acid-CoA ligase (tetradecanoate transport via vectoral Co-A coupling) (EC 6.2.1.3), no gene assigned.
- ATP [cytosol] + CoA [cytosol] + H+ [extracellular space] + tetradecenoate [extracellular space] -> PPi [cytosol] + H+ [cytosol] + AMP [cytosol] + Tetradecenoyl-CoA [cytosol]. fatty-acid-CoA ligase (tetradecenoate transport via vectoral Co-A coupling) (EC 6.2.1.3), no gene assigned.
- ATP [cytosol] + CoA [cytosol] + H+ [extracellular space] + Palmitate [extracellular space] -> PPi [cytosol] + 2 H+ [cytosol] + AMP [cytosol] + Palmitoyl-CoA [cytosol]. fatty-acid-CoA ligase (hexadecanoate transport via vectoral Co-A coupling) (EC 6.2.1.3), no gene assigned.
- ATP [cytosol] + CoA [cytosol] + H+ [extracellular space] + hexadecenoate [extracellular space] -> PPi [cytosol] + H+ [cytosol] + AMP [cytosol] + Hexadecenoyl-CoA [cytosol]. fatty-acid-CoA ligase (hexadecenoate transport via vectoral Co-A coupling) (EC 6.2.1.3), no gene assigned.
- ATP [cytosol] + CoA [cytosol] + H+ [extracellular space] + ocdca [extracellular space] -> PPi [cytosol] + 2 H+ [cytosol] + AMP [cytosol] + strcoa [cytosol]. fatty-acid-CoA ligase (octadecanoate transport via vectoral Co-A coupling) (EC 6.2.1.3), no gene assigned.
- H+ + O2 + strcoa -> H2O2 + (2E)-Octadecenoyl-CoA in the cytosol. acyl-CoA oxidase (octadecanoyl-CoA), peroxisomal (EC 1.3.3.6), no gene assigned.
- ATP [cytosol] + CoA [cytosol] + H+ [extracellular space] + octadecenoate [extracellular space] -> PPi [cytosol] + H+ [cytosol] + AMP [cytosol] + Octadecenoyl-CoA [cytosol]. fatty-acid-CoA ligase (octadecenoate transport via vectoral Co-A coupling) (EC 6.2.1.3), no gene assigned.
- ATP [cytosol] + CoA [cytosol] + H+ [extracellular space] + Hexanoate [extracellular space] -> PPi [cytosol] + 2 H+ [cytosol] + AMP [cytosol] + Hexanoyl-CoA [cytosol]. fatty-acid-CoA ligase (hexanoate transport via vectoral Co-A coupling) (EC 6.2.1.3), no gene assigned.
- ATP [cytosol] + CoA [cytosol] + H+ [extracellular space] + octanoate [extracellular space] -> PPi [cytosol] + 2 H+ [cytosol] + AMP [cytosol] + Octanoyl-CoA [cytosol]. fatty-acid-CoA ligase (octanoate transport via vectoral Co-A coupling) (EC 6.2.1.3), no gene assigned.
- ATP + CoA + octanoate -> PPi + H+ + AMP + Octanoyl-CoA in the cytosol. octanoyl-CoA ligase (EC 6.2.1.3), no gene assigned. MetaNetX MNXR99205.
- ATP + CoA + octadecynoate -> PPi + AMP + Octadecynoyl-CoA in the cytosol. fatty-acid--CoA ligase (octadecynoate) (EC 6.2.1.3), no gene assigned.
- ATP + CoA + ocdca -> PPi + H+ + AMP + strcoa in the cytosol. acyl-coenzyme A ligase (EC 6.2.1.3), no gene assigned. MetaNetX MNXR99164.
- ATP + CoA + ddca -> PPi + H+ + AMP + Lauroyl-CoA in the cytosol. acyl-coenzyme A ligase (EC 6.2.1.3), no gene assigned. MetaNetX MNXR120051.
- ATP + CoA + Decanoate -> PPi + H+ + AMP + Decanoyl-CoA in the cytosol. fatty-acid--CoA ligase (decanoate), peroxisomal (EC 6.2.1.3), no gene assigned. MetaNetX MNXR118203.
- ATP + CoA + Fatty acid (Iso-C16:1) <-> PPi + H+ + AMP + Iso-C16:1 CoA in the cytosol. fatty-acid--CoA ligase (Iso-C16:1) (EC 6.2.1.3), no gene assigned.
- ATP + CoA + Fatty acid (Anteiso-C17:1) <-> PPi + H+ + AMP + Anteiso-C17:1 CoA in the cytosol. fatty-acid--CoA ligase (anteiso-C17:1) (EC 6.2.1.3), no gene assigned.
- ATP + CoA + Fatty acid (Iso-C17:1) <-> PPi + H+ + AMP + Iso-C17:1 CoA in the cytosol. fatty-acid--CoA ligase (Iso-C17:1) (EC 6.2.1.3), no gene assigned.
- ATP + CoA + fa1 -> PPi + AMP + Iso-C14:0 CoA in the cytosol. fatty-acid--CoA ligase (Iso-C14:0) (EC 6.2.1.3), no gene assigned.
- ATP + CoA + fa4 -> PPi + AMP + Anteiso-C15:0 CoA in the cytosol. fatty-acid--CoA ligase (anteiso-C15:0) (EC 6.2.1.3), no gene assigned.
- ATP + CoA + fa3 -> PPi + AMP + Iso-C15:0 CoA in the cytosol. fatty-acid--CoA ligase (Iso-C15:0) (EC 6.2.1.3), no gene assigned.
- ATP + CoA + fa6 -> PPi + AMP + Iso-C16:0 CoA in the cytosol. fatty-acid--CoA ligase (Iso-C16:0) (EC 6.2.1.3), no gene assigned.
- ATP + CoA + fa11 -> PPi + AMP + Iso-C17:0 CoA in the cytosol. fatty-acid--CoA ligase (Iso-C17:0) (EC 6.2.1.3), no gene assigned.
- ATP + CoA + Oleate -> PPi + H+ + AMP + cis-octadec-9-enoyl-coa in the cytosol. acyl coa transferase (c18:1(c9)) (EC 6.2.1.3), no gene assigned. MetaNetX MNXR122919.

Genes: NC_019748_1_2945471_2947585, NC_019748_1_245794_247245